One subsystem of CACIA_model_kbase (C-CoMP-STC/GEM-utilities), a genome-scale metabolic model of an organism or community that the file does not name: 26 reactions and 18 genes.
The model file names no subsystems; reactions are grouped by the subsystem or pathway that their identifiers have in BiGG, VMH, KEGG or MetaCyc, so a group may be only a fragment of its pathway.

1. Hexadecanoyl-[acyl-carrier protein]:malonyl-CoA, EC 1.3.1.9, 2.3.1.86
   hexadecanoyl-acp + NAD ⇌ H+ + NADH + (2E)-Hexadecenoyl-[acp]  (cytosol)
   Genes: kb|g.220339.CDS.2309 and kb|g.220339.CDS.3402

2. (3R)-3-Hydroxyoctanoyl-[acyl-carrier-protein]:NADP+ oxidoreductase, EC 1.1.1.100, 2.3.1.85, 2.3.1.86
   (R)-3-Hydroxyoctanoyl-[acyl-carrier protein] + NADP ⇌ H+ + 3-oxooctanoyl-acp + NADPH  (cytosol)
   Genes: kb|g.220339.CDS.565 and kb|g.220339.CDS.364 and kb|g.220339.CDS.3983 and kb|g.220339.CDS.2652 and kb|g.220339.CDS.4083 and kb|g.220339.CDS.294 and kb|g.220339.CDS.1658 and kb|g.220339.CDS.1964

3. hexanoyl-[acyl-carrier protein]:malonyl-[acyl-carrier-protein], EC 2.3.1.86, 2.3.1.180, 2.3.1.85, 2.3.1.41, 2.3.1.179
   H+ + Hexanoyl-ACP + Malonyl-acyl-carrierprotein- ⇌ ACP + CO2 + 3-oxooctanoyl-acp  (cytosol)
   Genes: (kb|g.220339.CDS.2720 and kb|g.220339.CDS.1310) or kb|g.220339.CDS.3404

4. butyryl-[acyl-carrier protein]:malonyl-[acyl-carrier-protein], EC 2.3.1.86, 2.3.1.180, 2.3.1.85, 2.3.1.41, 2.3.1.179
   Butyryl-ACP + H+ + Malonyl-acyl-carrierprotein- ⇌ ACP + CO2 + 3-Oxohexanoyl-[acp]  (cytosol)
   Genes: (kb|g.220339.CDS.2720 and kb|g.220339.CDS.1310) or kb|g.220339.CDS.3404

5. (3R)-3-Hydroxyhexanoyl-[acyl-carrier-protein]:NADP+ oxidoreductase, EC 1.1.1.100, 2.3.1.85, 2.3.1.86
   NADP + D-3-Hydroxyhexanoyl-[acp] ⇌ H+ + 3-Oxohexanoyl-[acp] + NADPH  (cytosol)
   Genes: kb|g.220339.CDS.565 and kb|g.220339.CDS.364 and kb|g.220339.CDS.3983 and kb|g.220339.CDS.2652 and kb|g.220339.CDS.4083 and kb|g.220339.CDS.294 and kb|g.220339.CDS.1658 and kb|g.220339.CDS.1964

6. hexadecanoyl-ACP:[acyl-carrier-protein] transferase
   hexadecanoyl-acp + CoA ⇌ Palmitoyl-CoA + ACP  (cytosol)
   Genes: kb|g.220339.CDS.2981 and kb|g.220339.CDS.4085

7. Palmitate:CoA ligase (AMP-forming), EC 6.2.1.3
   H+ + ATP + Palmitate + CoA ⇌ Palmitoyl-CoA + AMP + PPi  (cytosol)
   Genes: kb|g.220339.CDS.2614

8. dodecanoyl-[acyl-carrier-protein]:malonyl-[acyl-carrier-protein], EC 2.3.1.86, 2.3.1.180, 2.3.1.85, 2.3.1.41, 2.3.1.179
   H+ + Malonyl-acyl-carrierprotein- + Dodecanoyl-ACP ⇌ ACP + CO2 + 3-oxotetradecanoyl-acp  (cytosol)
   Genes: (kb|g.220339.CDS.2720 and kb|g.220339.CDS.1310) or kb|g.220339.CDS.3404

9. (3R)-3-Hydroxytetradecanoyl-[acyl-carrier-protein]:NADP+, EC 1.1.1.100, 2.3.1.85, 2.3.1.86
   HMA + NADP ⇌ H+ + 3-oxotetradecanoyl-acp + NADPH  (cytosol)
   Genes: kb|g.220339.CDS.565 and kb|g.220339.CDS.364 and kb|g.220339.CDS.3983 and kb|g.220339.CDS.2652 and kb|g.220339.CDS.4083 and kb|g.220339.CDS.294 and kb|g.220339.CDS.1658 and kb|g.220339.CDS.1964

10. malonyl-ACP:[acyl-carrier-protein] transferase, EC 2.3.1.85, 2.3.1.39, 2.3.1.86
   ACP + Malonyl-CoA ⇌ Malonyl-acyl-carrierprotein- + CoA  (cytosol)
   Genes: kb|g.220339.CDS.2981 and kb|g.220339.CDS.4085

11. Decanoyl-[acyl-carrier protein]:malonyl-[acyl-carrier-protein], EC 2.3.1.86, 2.3.1.180, 2.3.1.85, 2.3.1.41, 2.3.1.179
   Decanoyl-ACP + H+ + Malonyl-acyl-carrierprotein- ⇌ 3-oxododecanoyl-acp + ACP + CO2  (cytosol)
   Genes: (kb|g.220339.CDS.2720 and kb|g.220339.CDS.1310) or kb|g.220339.CDS.3404

12. (3R)-3-Hydroxydodecanoyl-[acyl-carrier-protein]:NADP+ oxidoreductase, EC 1.1.1.100, 2.3.1.85, 2.3.1.86
   NADP + D-3-Hydroxydodecanoyl-[acp] ⇌ 3-oxododecanoyl-acp + H+ + NADPH  (cytosol)
   Genes: kb|g.220339.CDS.565 and kb|g.220339.CDS.364 and kb|g.220339.CDS.3983 and kb|g.220339.CDS.2652 and kb|g.220339.CDS.4083 and kb|g.220339.CDS.294 and kb|g.220339.CDS.1658 and kb|g.220339.CDS.1964

13. Tetradecanoyl-[acyl-carrier protein]:malonyl-[acyl-carrier-protein], EC 2.3.1.86, 2.3.1.180, 2.3.1.85, 2.3.1.41, 2.3.1.179
   H+ + Malonyl-acyl-carrierprotein- + Myristoyl-ACP ⇌ ACP + 3-oxohexadecanoyl-acp + CO2  (cytosol)
   Genes: (kb|g.220339.CDS.2720 and kb|g.220339.CDS.1310) or kb|g.220339.CDS.3404

14. (3R)-3-Hydroxypalmitoyl-[acyl-carrier-protein]:NADP+ oxidoreductase, EC 1.1.1.100, 2.3.1.85, 2.3.1.86
   R-3-hydroxypalmitoyl-acyl-carrierprotein- + NADP ⇌ 3-oxohexadecanoyl-acp + H+ + NADPH  (cytosol)
   Genes: kb|g.220339.CDS.565 and kb|g.220339.CDS.364 and kb|g.220339.CDS.3983 and kb|g.220339.CDS.2652 and kb|g.220339.CDS.4083 and kb|g.220339.CDS.294 and kb|g.220339.CDS.1658 and kb|g.220339.CDS.1964

15. acetyl-CoA:[acyl-carrier-protein] S-acetyltransferase, EC 2.3.1.38, 2.3.1.86, 2.3.1.180, 2.3.1.85, 2.3.1.179
   ACP + Acetyl-CoA ⇌ CoA + Acetyl-ACP  (cytosol)
   Genes: kb|g.220339.CDS.2720 and kb|g.220339.CDS.1310

16. Acyl-[acyl-carrier-protein]:malonyl-[acyl-carrier-protein], EC 2.3.1.86, 2.3.1.180, 2.3.1.85, 2.3.1.41, 2.3.1.179
   H+ + Malonyl-acyl-carrierprotein- + Acetyl-ACP ⇌ ACP + CO2 + Acetoacetyl-ACP  (cytosol)
   Genes: (kb|g.220339.CDS.2720 and kb|g.220339.CDS.1310) or kb|g.220339.CDS.3404

17. (3R)-3-Hydroxybutanoyl-[acyl-carrier protein]:NADP+ oxidoreductase, EC 1.1.1.100, 2.3.1.85, 2.3.1.86
   NADP + (R)-3-Hydroxybutanoyl-[acyl-carrier protein] ⇌ H+ + Acetoacetyl-ACP + NADPH  (cytosol)
   Genes: kb|g.220339.CDS.565 and kb|g.220339.CDS.364 and kb|g.220339.CDS.3983 and kb|g.220339.CDS.2652 and kb|g.220339.CDS.4083 and kb|g.220339.CDS.294 and kb|g.220339.CDS.1658 and kb|g.220339.CDS.1964

18. Octanoyl-[acyl-carrier protein]:malonyl-[acyl-carrier-protein], EC 2.3.1.86, 2.3.1.180, 2.3.1.85, 2.3.1.41, 2.3.1.179
   H+ + Malonyl-acyl-carrierprotein- + Octanoyl-ACP ⇌ ACP + CO2 + 3-oxodecanoyl-acp  (cytosol)
   Genes: (kb|g.220339.CDS.2720 and kb|g.220339.CDS.1310) or kb|g.220339.CDS.3404

19. (3R)-3-Hydroxydecanoyl-[acyl-carrier-protein]:NADP+ oxidoreductase, EC 1.1.1.100, 2.3.1.85, 2.3.1.86
   (R)-3-Hydroxydecanoyl-[acyl-carrier protein] + NADP ⇌ H+ + 3-oxodecanoyl-acp + NADPH  (cytosol)
   Genes: kb|g.220339.CDS.565 and kb|g.220339.CDS.364 and kb|g.220339.CDS.3983 and kb|g.220339.CDS.2652 and kb|g.220339.CDS.4083 and kb|g.220339.CDS.294 and kb|g.220339.CDS.1658 and kb|g.220339.CDS.1964

20. Dodecanoyl-[acyl-carrier protein]:malonyl-CoA, EC 1.3.1.9, 2.3.1.86
   Dodecanoyl-ACP + NAD ⇌ H+ + (2E)-Dodecenoyl-[acp] + NADH  (cytosol)
   Genes: kb|g.220339.CDS.2309 and kb|g.220339.CDS.3402

21. Butyryl-[acyl-carrier protein]:malonyl-CoA, EC 1.3.1.9, 2.3.1.86
   Butyryl-ACP + NAD ⇌ H+ + NADH + But-2-enoyl-[acyl-carrier protein]  (cytosol)
   Genes: kb|g.220339.CDS.2309 and kb|g.220339.CDS.3402

22. Octanoyl-[acyl-carrier protein]:malonyl-CoA, EC 1.3.1.9, 2.3.1.86
   Octanoyl-ACP + NAD ⇌ (2E)-Octenoyl-[acp] + H+ + NADH  (cytosol)
   Genes: kb|g.220339.CDS.2309 and kb|g.220339.CDS.3402

23. Tetradecanoyl-[acyl-carrier protein]:malonyl-CoA, EC 1.3.1.9, 2.3.1.86
   NAD + Myristoyl-ACP ⇌ H+ + (2E)-Tetradecenoyl-[acp] + NADH  (cytosol)
   Genes: kb|g.220339.CDS.2309 and kb|g.220339.CDS.3402

24. Hexanoyl-[acyl-carrier protein]:malonyl-CoA, EC 1.3.1.9, 2.3.1.86
   Hexanoyl-ACP + NAD ⇌ H+ + NADH + (2E)-Hexenoyl-[acp]  (cytosol)
   Genes: kb|g.220339.CDS.2309 and kb|g.220339.CDS.3402

25. Decanoyl-[acyl-carrier protein]:malonyl-CoA, EC 1.3.1.9, 2.3.1.86
   Decanoyl-ACP + NAD ⇌ (2E)-Decenoyl-[acp] + H+ + NADH  (cytosol)
   Genes: kb|g.220339.CDS.2309 and kb|g.220339.CDS.3402

26. biotin-carboxyl-carrier-protein:carbon-dioxide ligase (ADP-forming), EC 6.3.4.14
   ATP + Holo-[carboxylase] + H2CO3 ⇌ H+ + Phosphate + Carboxybiotin-carboxyl-carrier protein + ADP  (cytosol)
   Genes: kb|g.220339.CDS.3290 and kb|g.220339.CDS.3289

Subsystem: Fatty acid biosynthesis